Murein Biosynthesis in Streptomyces gilvigriseus MUSC 26
Subsystem of EMBL GEMs Streptomyces gilvigriseus MUSC 26, a genome-scale metabolic model of Streptomyces gilvigriseus MUSC 26. It holds 12 reactions and 3 genes.
The model file names no subsystems; reactions are grouped by the subsystem or pathway that their identifiers have in BiGG, VMH, KEGG or MetaCyc, so a group may be only a fragment of its pathway.

1. Murein D,D-carboxypeptidase (murein5p3p) (periplasm) (MDDCP5pp), EC 3.4.16.4
   H2O + Two linked disacharide pentapeptide and tripeptide murein units (uncrosslinked, middle of chain) → D-Alanine + Two linked disacharide tetrapeptide and tripeptide murein units (uncrosslinked, middle of chain)  (periplasm)
   Genes: WP_071657194.1

2. Murein polymerizing transglycosylase (MPTG)
   2 Undecaprenyl-diphospho-N-acetylmuramoyl-(N-acetylglucosamine)-L-ala-D-glu-meso-2,6-diaminopimeloyl-D-ala-D-ala [cytosol] → 2 H+ [cytosol] + 2 Undecaprenyl diphosphate [cytosol] + Two linked disacharide pentapeptide murein units (uncrosslinked, middle of chain) [periplasm]
   Genes: WP_071657397.1

3. Murein crosslinking transpeptidase 1A:(A2pm->D-ala) (periplasm) (MCTP1App)
   Two linked disacharide pentapeptide murein units (uncrosslinked, middle of chain) → D-Alanine + Two disacharide linked murein units, pentapeptide crosslinked tetrapeptide (A2pm->D-ala) (middle of chain)  (periplasm)
   Genes: WP_071656238.1

4. Murein D,D-carboxypeptidase (murein5px4p) (periplasm) (MDDCP1pp), EC 3.4.16.4
   H2O + Two disacharide linked murein units, pentapeptide crosslinked tetrapeptide (A2pm->D-ala) (middle of chain) → D-Alanine + Two disacharide linked murein units, tetrapeptide corsslinked tetrapeptide (A2pm->D-ala) (middle of chain)  (periplasm)
   Genes: WP_071657194.1

5. Murein crosslinking transpeptidase 1B:(A2pm->A2pm) (periplasm) (MCTP1Bpp)
   Two linked disacharide pentapeptide murein units (uncrosslinked, middle of chain) → D-Alanyl-D-alanine + Two disacharide linked murein units, pentapeptide corsslinked tripeptide (A2pm->A2pm) (middle of chain)  (periplasm)
   Genes: WP_071656238.1

6. Murein L,D-carboxypeptidase (murein5px3p) (periplasm) (MLDCP3App), EC 3.4.17.13
   H2O + Two disacharide linked murein units, pentapeptide corsslinked tripeptide (A2pm->A2pm) (middle of chain) → D-Alanyl-D-alanine + Two disacharide linked murein units, tripeptide crosslinked tripeptide (A2pm->A2pm) (middle of chain)  (periplasm)

7. Murein D,D-carboxypeptidase (murein5p5p) (periplasm) (MDDCP3pp), EC 3.4.16.4
   H2O + Two linked disacharide pentapeptide murein units (uncrosslinked, middle of chain) → D-Alanine + Two linked disacharide pentapeptide and tetrapeptide murein units (uncrosslinked, middle of chain)  (periplasm)
   Genes: WP_071657194.1

8. Murein D,D-carboxypeptidase (murein5p4p) (periplasm) (MDDCP4pp), EC 3.4.16.4
   H2O + Two linked disacharide pentapeptide and tetrapeptide murein units (uncrosslinked, middle of chain) → D-Alanine + Two linked disacharide tetrapeptide murein units (uncrosslinked, middle of chain)  (periplasm)
   Genes: WP_071657194.1

9. Murein L,D-carboxypeptidase (murein4p4p) (periplasm) (MLDCP1Bpp), EC 3.4.17.13
   H2O + Two linked disacharide tetrapeptide murein units (uncrosslinked, middle of chain) → D-Alanine + Two linked disacharide tetrapeptide and tripeptide murein units (uncrosslinked, middle of chain)  (periplasm)

10. Murein polymerizing transglycosylase 2 (three linked units) (MPTG2)
   Undecaprenyl-diphospho-N-acetylmuramoyl-(N-acetylglucosamine)-L-ala-D-glu-meso-2,6-diaminopimeloyl-D-ala-D-ala [cytosol] + Two linked disacharide pentapeptide murein units (uncrosslinked, middle of chain) [periplasm] → H+ [cytosol] + Undecaprenyl diphosphate [cytosol] + Three linked disacharide pentapeptide murein units (uncrosslinked, middle of chain) [periplasm]

11. Murein crosslinking transpeptidase 1A:(A2pm->D-ala) (periplasm) (MCTP2App)
   Three linked disacharide pentapeptide murein units (uncrosslinked, middle of chain) → 2 D-Alanine + Three disacharide linked murein units (pentapeptide crosslinked tetrapeptide (A2pm->D-ala) tetrapeptide corsslinked tetrapeptide (A2pm->D-ala)) (middle of chain)  (periplasm)
   Genes: WP_071656238.1

12. Murein D,D-carboxypeptidase (murein5px4px4p) (periplasm) (MDDCP2pp), EC 3.4.16.4
   H2O + Three disacharide linked murein units (pentapeptide crosslinked tetrapeptide (A2pm->D-ala) tetrapeptide corsslinked tetrapeptide (A2pm->D-ala)) (middle of chain) → D-Alanine + Three disacharide linked murein units (tetrapeptide crosslinked tetrapeptide (A2pm->D-ala) & tetrapeptide corsslinked tetrapeptide (A2pm->D-ala)) (middle of chain)  (periplasm)
   Genes: WP_071657194.1